A KEGG organism pathway
Organism: Staphylococcus aureus 08BA02176 (LA-MRSA) (Prokaryotes > Bacteria > Bacilli > Staphylococcus)
Projected from a reference pathway through KEGG orthologs, so not all of it need apply to this organism.

[Reaction sequence 1]
1. Nitrate <=> Nitrite. Nitrite + Acceptor + H2O <=> Nitrate + Reduced acceptor (R00798, EC 1.7.99.-). Catalysed by nitrate reductase / nitrite oxidoreductase, alpha subunit: narG (C248_2444); nitrate reductase / nitrite oxidoreductase, beta subunit: narH (C248_2443); nitrate reductase gamma subunit: narI (C248_2441).
2. Nitrite => Ammonia. Ammonia + 3 NAD+ + 2 H2O <=> Nitrite + 3 NADH + 3 H+ (R00787, EC 1.7.1.4). Catalysed by nitrite reductase [NAD(P)H] small subunit: nasE (C248_2446); nitrite reductase [NAD(P)H] large subunit: nasD (C248_2447). Alternatively: Ammonia + 3 NADP+ + 2 H2O <=> Nitrite + 3 NADPH + 3 H+ (R00789, EC 1.7.1.4). Catalysed by nitrite reductase [NAD(P)H] small subunit: nasE; nitrite reductase [NAD(P)H] large subunit: nasD.

[Further reactions]
* Nitric oxide => Nitrous oxide. 2 Nitric oxide + 2 Ferrocytochrome c + 2 H+ <=> Nitrous oxide + 2 Ferricytochrome c + H2O (R00294, EC 1.7.2.5). Catalysed by nitric oxide reductase subunit B: C248_0252.
* Nitrate => Nitrite. Nitrate + Hydroquinone <=> Nitrite + Quinone + H2O (R09497, EC 1.7.5.1). Catalysed by nitrate reductase / nitrite oxidoreductase, alpha subunit: narG; nitrate reductase / nitrite oxidoreductase, beta subunit: narH; nitrate reductase gamma subunit: narI.
* Carbamoyl phosphate => Carbamate. ATP + Carbamate <=> ADP + Carbamoyl phosphate (R01395, EC 2.7.2.2). Catalysed by carbamate kinase: C248_1196, arcC (C248_2700).
* Ammonia => L-Glutamine. ATP + L-Glutamate + Ammonia <=> ADP + Orthophosphate + L-Glutamine (R00253, EC 6.3.1.2). Catalysed by glutamine synthetase: glnA (C248_1343).
* L-Glutamate <=> Ammonia. L-Glutamate + NAD+ + H2O <=> 2-Oxoglutarate + Ammonia + NADH + H+ (R00243, EC 1.4.1.2). Catalysed by glutamate dehydrogenase: C248_0957.
* L-Glutamate <=> Ammonia. L-Glutamate + NADP+ + H2O <=> 2-Oxoglutarate + Ammonia + NADPH + H+ (R00248, EC 1.4.1.13). Catalysed by glutamate synthase (NADPH) large chain: gltA (C248_0521); glutamate synthase (NADPH) small chain: gltB (C248_0522).
* L-Glutamine => L-Glutamate. 2 L-Glutamate + NADP+ <=> L-Glutamine + 2-Oxoglutarate + NADPH + H+ (R00114, EC 1.4.1.13). Catalysed by glutamate synthase (NADPH) large chain: gltA; glutamate synthase (NADPH) small chain: gltB.
* 2-Nitropropane => Nitrite. Ethylnitronate + Oxygen + Reduced FMN <=> Acetaldehyde + Nitrite + FMN + H2O (R00025, EC 1.13.12.16). Catalysed by nitronate monooxygenase: C248_0919.

This pathway is Nitrogen metabolism - Staphylococcus aureus 08BA02176 (LA-MRSA).
KEGG pathway saub00910
Class: Metabolism > Energy metabolism
